Biosynthesis of secondary metabolites in an organism or community that the file does not name (part 3 of 4)
Subsystem of The Consensus Genome-Scale Metabolic Model of Yeast (SysBioChalmers/MESBcourse), a genome-scale metabolic model of an organism or community that the file does not name. It holds 605 reactions and 293 genes.

- H+ + NADPH + trans-octadec-2-enoyl-CoA -> stearoyl-CoA + NADP(+) in the endoplasmic reticulum membrane. trans-2-enoyl-CoA reductase (n-C18:0CoA) (EC 1.3.1.93), encoded by COBRAProtein125 [TSC13]. PMID 22345606.
- malonyl-CoA + H+ + stearoyl-CoA -> CO2 + CoA + 3-oxoicosanoyl-CoA in the endoplasmic reticulum membrane. elongase II or III (3-oxoicosanoyl-CoA) (EC 2.3.1.199), encoded by COBRAProtein115 [ELO2] or COBRAProtein638 [ELO3]. PMID 22345606.
- H+ + 3-oxoicosanoyl-CoA + NADPH -> NADP(+) + 3-hydroxyicosanoyl-CoA in the endoplasmic reticulum membrane. B-ketoacyl-CoA reductase (3-hydroxyicosanoyl-CoA) (EC 1.1.1.330), encoded by COBRAProtein69 [IFA38]. PMID 22345606.
- 3-hydroxyicosanoyl-CoA <-> H2O + trans-icos-2-enoyl-CoA in the endoplasmic reticulum membrane. B-hydroxyacyl-CoA dehydratase (trans-icos-2-enoyl-CoA) (EC 4.2.1.134), encoded by COBRAProtein469 [PHS1]. PMID 22345606.
- H+ + NADPH + trans-icos-2-enoyl-CoA -> icosanoyl-CoA + NADP(+) in the endoplasmic reticulum membrane. trans-2-enoyl-CoA reductase (n-C20:0CoA) (EC 1.3.1.93), encoded by COBRAProtein125 [TSC13]. PMID 22345606.
- malonyl-CoA + H+ + icosanoyl-CoA -> CO2 + CoA + 3-oxodocosanoyl-CoA in the endoplasmic reticulum membrane. elongase II or III (3-oxodocosanoyl-CoA) (EC 2.3.1.199), encoded by COBRAProtein115 [ELO2] or COBRAProtein638 [ELO3]. PMID 22345606.
- H+ + 3-oxodocosanoyl-CoA + NADPH -> NADP(+) + 3-hydroxydocosanoyl-CoA in the endoplasmic reticulum membrane. B-ketoacyl-CoA reductase (3-hydroxydocosanoyl-CoA) (EC 1.1.1.330), encoded by COBRAProtein69 [IFA38]. PMID 22345606.
- 3-hydroxydocosanoyl-CoA <-> H2O + trans-docos-2-enoyl-CoA in the endoplasmic reticulum membrane. B-hydroxyacyl-CoA dehydratase (trans-docos-2-enoyl-CoA) (EC 4.2.1.134), encoded by COBRAProtein469 [PHS1]. PMID 22345606.
- H+ + NADPH + trans-docos-2-enoyl-CoA -> docosanoyl-CoA + NADP(+) in the endoplasmic reticulum membrane. trans-2-enoyl-CoA reductase (n-C22:0CoA) (EC 1.3.1.93), encoded by COBRAProtein125 [TSC13]. PMID 22345606.
- malonyl-CoA + H+ + docosanoyl-CoA -> CO2 + CoA + 3-oxotetracosanoyl-CoA in the endoplasmic reticulum membrane. elongase II or III (3-oxotetracosanoyl-CoA) (EC 2.3.1.199), encoded by COBRAProtein115 [ELO2] or COBRAProtein638 [ELO3]. PMID 22345606.
- H+ + 3-oxotetracosanoyl-CoA + NADPH -> NADP(+) + 3-hydroxytetracosanoyl-CoA in the endoplasmic reticulum membrane. B-ketoacyl-CoA reductase (3-hydroxytetracosanoyl-CoA) (EC 1.1.1.330), encoded by COBRAProtein69 [IFA38]. PMID 22345606.
- 3-hydroxytetracosanoyl-CoA <-> H2O + trans-tetracos-2-enoyl-CoA in the endoplasmic reticulum membrane. B-hydroxyacyl-CoA dehydratase (trans-tetracos-2-enoyl-CoA) (EC 4.2.1.134), encoded by COBRAProtein469 [PHS1]. PMID 22345606.
- H+ + NADPH + trans-tetracos-2-enoyl-CoA -> tetracosanoyl-CoA + NADP(+) in the endoplasmic reticulum membrane. trans-2-enoyl-CoA reductase (n-C24:0CoA) (EC 1.3.1.93), encoded by COBRAProtein125 [TSC13]. PMID 22345606.
- malonyl-CoA + H+ + tetracosanoyl-CoA -> CO2 + CoA + 3-oxohexacosanoyl-CoA in the endoplasmic reticulum membrane. elongase III (3-oxohexacosanoyl-CoA) (EC 2.3.1.199), encoded by COBRAProtein638 [ELO3]. PMID 22345606.
- H+ + 3-oxohexacosanoyl-CoA + NADPH -> NADP(+) + (S)-3-hydroxyhexacosanoyl-CoA in the endoplasmic reticulum membrane. B-ketoacyl-CoA reductase ((S)-3-hydroxyhexacosanoyl-CoA) (EC 1.1.1.330), encoded by COBRAProtein69 [IFA38]. PMID 22345606.
- (S)-3-hydroxyhexacosanoyl-CoA <-> H2O + trans-hexacos-2-enoyl-CoA in the endoplasmic reticulum membrane. B-hydroxyacyl-CoA dehydratase (trans-hexacos-2-enoyl-CoA) (EC 4.2.1.134), encoded by COBRAProtein469 [PHS1]. PMID 22345606.
- H+ + NADPH + trans-hexacos-2-enoyl-CoA -> NADP(+) + hexacosanoyl-CoA in the endoplasmic reticulum membrane. trans-2-enoyl-CoA reductase (n-C26:0CoA) (EC 1.3.1.93), encoded by COBRAProtein125 [TSC13]. PMID 22345606.
- stearoyl-CoA + glycerol 3-phosphate -> CoA + 1-acyl-sn-glycerol 3-phosphate (18:0) in the endoplasmic reticulum membrane. glycerol-3-phosphate acyltransferase (18:0), ER membrane (EC 2.3.1.15, 2.3.1.42), encoded by COBRAProtein565 [GPT2]. PMID 22345606.
- palmitoleoyl-CoA(4-) + 1-acyl-sn-glycerol 3-phosphate (18:0) -> CoA + phosphatidate (1-18:0, 2-16:1) in the endoplasmic reticulum membrane. 1-acyl-sn-glycerol-3-phosphate acyltransferase (1-18:0, 2-16:1), ER membrane (EC 2.3.1.23, 2.3.1.51), encoded by COBRAProtein811 [ALE1]. PMID 22345606.
- H2O + phosphatidate (1-18:0, 2-16:1) -> phosphate + diglyceride (1-18:0, 2-16:1) in the endoplasmic reticulum membrane. PA phosphatase (1-18:0, 2-16:1), ER membrane (EC 3.1.3.4), encoded by COBRAProtein686 [PAH1]. PMID 22345606.
- diglyceride (1-18:0, 2-16:1) + CTP -> H+ + phosphatidate (1-18:0, 2-16:1) + CDP in the endoplasmic reticulum membrane. DAG kinase (1-18:0, 2-16:1), ER membrane (EC 2.7.1.174), encoded by COBRAProtein828 [DGK1]. PMID 22345606.
- H+ + phosphatidate (1-18:0, 2-16:1) + CTP <-> diphosphate + CDP-diacylglycerol (1-18:0, 2-16:1) in the endoplasmic reticulum membrane. CDP-diacylglycerol synthase (1-18:0, 2-16:1), ER membrane (EC 2.7.7.41), encoded by COBRAProtein43 [CDS1]. PMID 22345606.
- CDP-diacylglycerol (1-18:0, 2-16:1) + L-serine -> H+ + CMP + phosphatidyl-L-serine (1-18:0, 2-16:1) in the endoplasmic reticulum membrane. PS synthase (1-18:0, 2-16:1), ER membrane (EC 2.7.8.8), encoded by COBRAProtein260 [CHO1]. PMID 22345606.
- diglyceride (1-18:0, 2-16:1) + CDP-ethanolamine -> H+ + CMP + phosphatidylethanolamine (1-18:0, 2-16:1) in the endoplasmic reticulum membrane. ethanolaminephosphotransferase (1-18:0, 2-16:1), ER membrane (EC 2.7.8.1, 2.7.8.2), encoded by COBRAProtein418 [EPT1]. PMID 22345606.
- S-adenosyl-L-methionine + phosphatidylethanolamine (1-18:0, 2-16:1) -> H+ + S-adenosyl-L-homocysteine + phosphatidyl-N-methylethanolamine (1-18:0, 2-16:1) in the endoplasmic reticulum membrane. PE methyltransferase (1-18:0, 2-16:1), ER membrane (EC 2.1.1.17, 2.1.1.71), encoded by COBRAProtein354 [CHO2] or COBRAProtein499 [OPI3]. PMID 22345606.
- S-adenosyl-L-methionine + phosphatidyl-N-methylethanolamine (1-18:0, 2-16:1) -> H+ + S-adenosyl-L-homocysteine + phosphatidyl-N,N-dimethylethanolamine (1-18:0, 2-16:1) in the endoplasmic reticulum membrane. phosphatidyl-N-methylethanolamine methyltransferase (1-18:0, 2-16:1), ER membrane (EC 2.1.1.17, 2.1.1.71), encoded by COBRAProtein499 [OPI3]. PMID 22345606.
- S-adenosyl-L-methionine + phosphatidyl-N,N-dimethylethanolamine (1-18:0, 2-16:1) -> H+ + S-adenosyl-L-homocysteine + phosphatidylcholine (1-18:0, 2-16:1) in the endoplasmic reticulum membrane. phosphatidyl-N,N-dimethylethanolamine methyltransferase (1-18:0, 2-16:1), ER membrane (EC 2.1.1.17, 2.1.1.71), encoded by COBRAProtein499 [OPI3]. PMID 22345606.
- diglyceride (1-18:0, 2-16:1) + CDP-choline -> H+ + CMP + phosphatidylcholine (1-18:0, 2-16:1) in the endoplasmic reticulum membrane. cholinephosphotransferase (1-18:0, 2-16:1), ER membrane (EC 2.7.8.1, 2.7.8.2), encoded by COBRAProtein418 [EPT1] or COBRAProtein729 [CPT1]. PMID 22345606.
- oleoyl-CoA + 1-acyl-sn-glycerol 3-phosphate (18:0) -> CoA + phosphatidate (1-18:0, 2-18:1) in the endoplasmic reticulum membrane. 1-acyl-sn-glycerol-3-phosphate acyltransferase (1-18:0, 2-18:1), ER membrane (EC 2.3.1.23, 2.3.1.51), encoded by COBRAProtein129 [SLC1] or COBRAProtein811 [ALE1]. PMID 22345606.
- H2O + phosphatidate (1-18:0, 2-18:1) -> phosphate + diglyceride (1-18:0, 2-18:1) in the endoplasmic reticulum membrane. PA phosphatase (1-18:0, 2-18:1), ER membrane (EC 3.1.3.4), encoded by COBRAProtein686 [PAH1]. PMID 22345606.
- diglyceride (1-18:0, 2-18:1) + CTP -> H+ + phosphatidate (1-18:0, 2-18:1) + CDP in the endoplasmic reticulum membrane. DAG kinase (1-18:0, 2-18:1), ER membrane (EC 2.7.1.174), encoded by COBRAProtein828 [DGK1]. PMID 22345606.
- H+ + phosphatidate (1-18:0, 2-18:1) + CTP <-> diphosphate + CDP-diacylglycerol (1-18:0, 2-18:1) in the endoplasmic reticulum membrane. CDP-diacylglycerol synthase (1-18:0, 2-18:1), ER membrane (EC 2.7.7.41), encoded by COBRAProtein43 [CDS1]. PMID 22345606.
- CDP-diacylglycerol (1-18:0, 2-18:1) + L-serine -> H+ + CMP + phosphatidyl-L-serine (1-18:0, 2-18:1) in the endoplasmic reticulum membrane. PS synthase (1-18:0, 2-18:1), ER membrane (EC 2.7.8.8), encoded by COBRAProtein260 [CHO1]. PMID 22345606.
- diglyceride (1-18:0, 2-18:1) + CDP-ethanolamine -> H+ + CMP + phosphatidylethanolamine (1-18:0, 2-18:1) in the endoplasmic reticulum membrane. ethanolaminephosphotransferase (1-18:0, 2-18:1), ER membrane (EC 2.7.8.1, 2.7.8.2), encoded by COBRAProtein418 [EPT1]. PMID 22345606.
- S-adenosyl-L-methionine + phosphatidylethanolamine (1-18:0, 2-18:1) -> H+ + S-adenosyl-L-homocysteine + phosphatidyl-N-methylethanolamine (1-18:0, 2-18:1) in the endoplasmic reticulum membrane. PE methyltransferase (1-18:0, 2-18:1), ER membrane (EC 2.1.1.17, 2.1.1.71), encoded by COBRAProtein354 [CHO2] or COBRAProtein499 [OPI3]. PMID 22345606.
- S-adenosyl-L-methionine + phosphatidyl-N-methylethanolamine (1-18:0, 2-18:1) -> H+ + S-adenosyl-L-homocysteine + phosphatidyl-N,N-dimethylethanolamine (1-18:0, 2-18:1) in the endoplasmic reticulum membrane. phosphatidyl-N-methylethanolamine methyltransferase (1-18:0, 2-18:1), ER membrane (EC 2.1.1.17, 2.1.1.71), encoded by COBRAProtein499 [OPI3]. PMID 22345606.
- S-adenosyl-L-methionine + phosphatidyl-N,N-dimethylethanolamine (1-18:0, 2-18:1) -> H+ + S-adenosyl-L-homocysteine + phosphatidylcholine (1-18:0, 2-18:1) in the endoplasmic reticulum membrane. phosphatidyl-N,N-dimethylethanolamine methyltransferase (1-18:0, 2-18:1), ER membrane (EC 2.1.1.17, 2.1.1.71), encoded by COBRAProtein499 [OPI3]. PMID 22345606.
- diglyceride (1-18:0, 2-18:1) + CDP-choline -> H+ + CMP + phosphatidylcholine (1-18:0, 2-18:1) in the endoplasmic reticulum membrane. cholinephosphotransferase (1-18:0, 2-18:1), ER membrane (EC 2.7.8.1, 2.7.8.2), encoded by COBRAProtein418 [EPT1] or COBRAProtein729 [CPT1]. PMID 22345606.
- stearoyl-CoA + dihydroxyacetone phosphate -> CoA + acylglycerone phosphate (18:0) in the endoplasmic reticulum membrane. dihydroxyacetone phosphate acyltransferase (18:0), ER membrane (EC 2.3.1.15, 2.3.1.42), encoded by COBRAProtein565 [GPT2]. PMID 22345606.
- palmitoyl-CoA + glycerol 3-phosphate -> CoA + 1-acyl-sn-glycerol 3-phosphate (16:0) in the endoplasmic reticulum membrane. glycerol-3-phosphate acyltransferase (16:0), ER membrane (EC 2.3.1.15, 2.3.1.42), encoded by COBRAProtein19 [SCT1] or COBRAProtein565 [GPT2]. PMID 22345606.
- palmitoleoyl-CoA(4-) + 1-acyl-sn-glycerol 3-phosphate (16:0) -> CoA + phosphatidate (1-16:0, 2-16:1) in the endoplasmic reticulum membrane. 1-acyl-sn-glycerol-3-phosphate acyltransferase (1-16:0, 2-16:1), ER membrane (EC 2.3.1.23, 2.3.1.51), encoded by COBRAProtein811 [ALE1]. PMID 22345606.
- H2O + phosphatidate (1-16:0, 2-16:1) -> phosphate + diglyceride (1-16:0, 2-16:1) in the endoplasmic reticulum membrane. PA phosphatase (1-16:0, 2-16:1), ER membrane (EC 3.1.3.4), encoded by COBRAProtein686 [PAH1]. PMID 22345606.
- diglyceride (1-16:0, 2-16:1) + CTP -> H+ + phosphatidate (1-16:0, 2-16:1) + CDP in the endoplasmic reticulum membrane. DAG kinase (1-16:0, 2-16:1), ER membrane (EC 2.7.1.174), encoded by COBRAProtein828 [DGK1]. PMID 22345606.
- H+ + phosphatidate (1-16:0, 2-16:1) + CTP <-> diphosphate + CDP-diacylglycerol (1-16:0, 2-16:1) in the endoplasmic reticulum membrane. CDP-diacylglycerol synthase (1-16:0, 2-16:1), ER membrane (EC 2.7.7.41), encoded by COBRAProtein43 [CDS1]. PMID 22345606.
- CDP-diacylglycerol (1-16:0, 2-16:1) + L-serine -> H+ + CMP + phosphatidyl-L-serine (1-16:0, 2-16:1) in the endoplasmic reticulum membrane. PS synthase (1-16:0, 2-16:1), ER membrane (EC 2.7.8.8), encoded by COBRAProtein260 [CHO1]. PMID 22345606.
- diglyceride (1-16:0, 2-16:1) + CDP-ethanolamine -> H+ + CMP + phosphatidylethanolamine (1-16:0, 2-16:1) in the endoplasmic reticulum membrane. ethanolaminephosphotransferase (1-16:0, 2-16:1), ER membrane (EC 2.7.8.1, 2.7.8.2), encoded by COBRAProtein418 [EPT1]. PMID 22345606.
- phosphatidylethanolamine (1-16:0, 2-16:1) + S-adenosyl-L-methionine -> H+ + S-adenosyl-L-homocysteine + phosphatidyl-N-methylethanolamine (1-16:0, 2-16:1) in the endoplasmic reticulum membrane. PE methyltransferase (1-16:0, 2-16:1), ER membrane (EC 2.1.1.17, 2.1.1.71), encoded by COBRAProtein354 [CHO2] or COBRAProtein499 [OPI3]. PMID 22345606.
- S-adenosyl-L-methionine + phosphatidyl-N-methylethanolamine (1-16:0, 2-16:1) -> H+ + S-adenosyl-L-homocysteine + phosphatidyl-N,N-dimethylethanolamine (1-16:0, 2-16:1) in the endoplasmic reticulum membrane. phosphatidyl-N-methylethanolamine methyltransferase (1-16:0, 2-16:1), ER membrane (EC 2.1.1.17, 2.1.1.71), encoded by COBRAProtein499 [OPI3]. PMID 22345606.
- S-adenosyl-L-methionine + phosphatidyl-N,N-dimethylethanolamine (1-16:0, 2-16:1) -> H+ + S-adenosyl-L-homocysteine + phosphatidylcholine (1-16:0, 2-16:1) in the endoplasmic reticulum membrane. phosphatidyl-N,N-dimethylethanolamine methyltransferase (1-16:0, 2-16:1), ER membrane (EC 2.1.1.17, 2.1.1.71), encoded by COBRAProtein499 [OPI3]. PMID 22345606.
- diglyceride (1-16:0, 2-16:1) + CDP-choline -> H+ + CMP + phosphatidylcholine (1-16:0, 2-16:1) in the endoplasmic reticulum membrane. cholinephosphotransferase (1-16:0, 2-16:1), ER membrane (EC 2.7.8.1, 2.7.8.2), encoded by COBRAProtein418 [EPT1] or COBRAProtein729 [CPT1]. PMID 22345606.
- oleoyl-CoA + 1-acyl-sn-glycerol 3-phosphate (16:0) -> CoA + phosphatidate (1-16:0, 2-18:1) in the endoplasmic reticulum membrane. 1-acyl-sn-glycerol-3-phosphate acyltransferase (1-16:0, 2-18:1), ER membrane (EC 2.3.1.23, 2.3.1.51), encoded by COBRAProtein129 [SLC1] or COBRAProtein811 [ALE1]. PMID 22345606.
- H2O + phosphatidate (1-16:0, 2-18:1) -> phosphate + diglyceride (1-16:0, 2-18:1) in the endoplasmic reticulum membrane. PA phosphatase (1-16:0, 2-18:1), ER membrane (EC 3.1.3.4), encoded by COBRAProtein686 [PAH1]. PMID 22345606.
- diglyceride (1-16:0, 2-18:1) + CTP -> H+ + phosphatidate (1-16:0, 2-18:1) + CDP in the endoplasmic reticulum membrane. DAG kinase (1-16:0, 2-18:1), ER membrane (EC 2.7.1.174), encoded by COBRAProtein828 [DGK1]. PMID 22345606.
- H+ + phosphatidate (1-16:0, 2-18:1) + CTP <-> diphosphate + CDP-diacylglycerol (1-16:0, 2-18:1) in the endoplasmic reticulum membrane. CDP-diacylglycerol synthase (1-16:0, 2-18:1), ER membrane (EC 2.7.7.41), encoded by COBRAProtein43 [CDS1]. PMID 22345606.
- CDP-diacylglycerol (1-16:0, 2-18:1) + L-serine -> H+ + CMP + phosphatidyl-L-serine (1-16:0, 2-18:1) in the endoplasmic reticulum membrane. PS synthase (1-16:0, 2-18:1), ER membrane (EC 2.7.8.8), encoded by COBRAProtein260 [CHO1]. PMID 22345606.
- diglyceride (1-16:0, 2-18:1) + CDP-ethanolamine -> H+ + CMP + phosphatidylethanolamine (1-16:0, 2-18:1) in the endoplasmic reticulum membrane. ethanolaminephosphotransferase (1-16:0, 2-18:1), ER membrane (EC 2.7.8.1, 2.7.8.2), encoded by COBRAProtein418 [EPT1]. PMID 22345606.
- S-adenosyl-L-methionine + phosphatidylethanolamine (1-16:0, 2-18:1) -> H+ + S-adenosyl-L-homocysteine + phosphatidyl-N-methylethanolamine (1-16:0, 2-18:1) in the endoplasmic reticulum membrane. PE methyltransferase (1-16:0, 2-18:1), ER membrane (EC 2.1.1.17, 2.1.1.71), encoded by COBRAProtein354 [CHO2] or COBRAProtein499 [OPI3]. PMID 22345606.
- S-adenosyl-L-methionine + phosphatidyl-N-methylethanolamine (1-16:0, 2-18:1) -> H+ + S-adenosyl-L-homocysteine + phosphatidyl-N,N-dimethylethanolamine (1-16:0, 2-18:1) in the endoplasmic reticulum membrane. phosphatidyl-N-methylethanolamine methyltransferase (1-16:0, 2-18:1), ER membrane (EC 2.1.1.17, 2.1.1.71), encoded by COBRAProtein499 [OPI3]. PMID 22345606.
- S-adenosyl-L-methionine + phosphatidyl-N,N-dimethylethanolamine (1-16:0, 2-18:1) -> H+ + S-adenosyl-L-homocysteine + phosphatidylcholine (1-16:0, 2-18:1) in the endoplasmic reticulum membrane. phosphatidyl-N,N-dimethylethanolamine methyltransferase (1-16:0, 2-18:1), ER membrane (EC 2.1.1.17, 2.1.1.71), encoded by COBRAProtein499 [OPI3]. PMID 22345606.
- diglyceride (1-16:0, 2-18:1) + CDP-choline -> H+ + CMP + phosphatidylcholine (1-16:0, 2-18:1) in the endoplasmic reticulum membrane. cholinephosphotransferase (1-16:0, 2-18:1), ER membrane (EC 2.7.8.1, 2.7.8.2), encoded by COBRAProtein418 [EPT1] or COBRAProtein729 [CPT1]. PMID 22345606.
- palmitoyl-CoA + dihydroxyacetone phosphate -> CoA + acylglycerone phosphate (16:0) in the endoplasmic reticulum membrane. dihydroxyacetone phosphate acyltransferase (16:0), ER membrane (EC 2.3.1.15, 2.3.1.42), encoded by COBRAProtein19 [SCT1] or COBRAProtein565 [GPT2]. PMID 22345606.
- H2O + palmitoleoyl-CoA(4-) -> CoA + H+ + palmitoleate in the peroxisome. peroxisomal acyl-CoA thioesterase (16:1) (EC 3.1.2.2), encoded by COBRAProtein494 [TES1]. PMID 16490786.
- H2O + oleoyl-CoA -> CoA + H+ + oleate in the peroxisome. peroxisomal acyl-CoA thioesterase (18:1) (EC 3.1.2.2), encoded by COBRAProtein494 [TES1]. PMID 16490786.
- oxygen + palmitoleoyl-CoA(4-) -> hydrogen peroxide + trans-2,cis-9-hexadecadienoyl-CoA in the peroxisome. acyl-CoA oxidase (palmitoleoyl-CoA) (EC 1.3.3.6), encoded by COBRAProtein327 [POX1]. PMID 12697341.
- oleoyl-CoA + oxygen -> hydrogen peroxide + trans-2,cis-9-octadecadienoyl-CoA in the peroxisome. acyl-CoA oxidase (oleoyl-CoA) (EC 1.3.3.6), encoded by COBRAProtein327 [POX1]. PMID 12697341.
- CoA + acetoacetyl-CoA -> 2 acetyl-CoA in the peroxisome. acetyl-CoA C-acyltransferase (acetyl-CoA) (EC 2.3.1.16), encoded by COBRAProtein450 [POT1]. PMID 12697341.
- CoA + 3-oxohexanoyl-CoA -> acetyl-CoA + butanoyl-CoA in the peroxisome. acetyl-CoA C-acyltransferase (butanoyl-CoA) (EC 2.3.1.16), encoded by COBRAProtein450 [POT1]. PMID 12697341.
- H2O + butanoyl-CoA -> CoA + H+ + butyrate in the peroxisome. peroxisomal acyl-CoA thioesterase (4:0) (EC 3.1.2.2), encoded by COBRAProtein494 [TES1]. PMID 16490786.
- oxygen + butanoyl-CoA -> hydrogen peroxide + but-2-enoyl-CoA in the peroxisome. acyl-CoA oxidase (butanoyl-CoA) (EC 1.3.3.6), encoded by COBRAProtein327 [POX1]. PMID 12697341.
- CoA + 3-oxooctanoyl-CoA -> acetyl-CoA + hexanoyl-CoA in the peroxisome. acetyl-CoA C-acyltransferase (hexanoyl-CoA) (EC 2.3.1.16), encoded by COBRAProtein450 [POT1]. PMID 12697341.
- H2O + hexanoyl-CoA -> CoA + H+ + hexanoate in the peroxisome. peroxisomal acyl-CoA thioesterase (6:0) (EC 3.1.2.2), encoded by COBRAProtein494 [TES1]. PMID 16490786.
- oxygen + hexanoyl-CoA -> hydrogen peroxide + trans-hex-2-enoyl-CoA in the peroxisome. acyl-CoA oxidase (hexanoyl-CoA) (EC 1.3.3.6), encoded by COBRAProtein327 [POX1]. PMID 12697341.
- CoA + 3-oxoicosanoyl-CoA -> acetyl-CoA + stearoyl-CoA in the peroxisome. acetyl-CoA C-acyltransferase (stearoyl-CoA) (EC 2.3.1.16), encoded by COBRAProtein450 [POT1]. PMID 12697341.
- oxygen + stearoyl-CoA -> hydrogen peroxide + trans-octadec-2-enoyl-CoA in the peroxisome. acyl-CoA oxidase (octadecanoyl-CoA) (EC 1.3.3.6), encoded by COBRAProtein327 [POX1].
- H2O + stearoyl-CoA -> CoA + H+ + stearate in the peroxisome. peroxisomal acyl-CoA thioesterase (EC 3.1.2.2), encoded by COBRAProtein494 [TES1]. PMID 10092594.
- CoA + 3-oxodocosanoyl-CoA -> acetyl-CoA + icosanoyl-CoA in the peroxisome. acetyl-CoA C-acyltransferase (icosanoyl-CoA) (EC 2.3.1.16), encoded by COBRAProtein450 [POT1]. PMID 12697341.
- oxygen + icosanoyl-CoA -> hydrogen peroxide + trans-icos-2-enoyl-CoA in the peroxisome. acyl-CoA oxidase (icosanoyl-CoA) (EC 1.3.3.6), encoded by COBRAProtein327 [POX1]. PMID 12697341.
- CoA + 3-oxotetracosanoyl-CoA -> acetyl-CoA + docosanoyl-CoA in the peroxisome. acetyl-CoA C-acyltransferase (docosanoyl-CoA) (EC 2.3.1.16), encoded by COBRAProtein450 [POT1]. PMID 12697341.
- oxygen + docosanoyl-CoA -> hydrogen peroxide + trans-docos-2-enoyl-CoA in the peroxisome. acyl-CoA oxidase (docosanoyl-CoA) (EC 1.3.3.6), encoded by COBRAProtein327 [POX1]. PMID 12697341.
- CoA + 3-oxo-cis-hexadec-9-enoyl-CoA -> acetyl-CoA + cis-tetradec-7-enoyl-CoA in the peroxisome. acetyl-CoA C-acyltransferase (cis-tetradec-7-enoyl-CoA) (EC 2.3.1.16), encoded by COBRAProtein450 [POT1]. PMID 12697341.
- oxygen + cis-tetradec-7-enoyl-CoA -> hydrogen peroxide + trans-2,cis-7-tetradecadienoyl-CoA in the peroxisome. acyl-CoA oxidase (cis-tetradec-7-enoyl-CoA) (EC 1.3.3.6), encoded by COBRAProtein327 [POX1]. PMID 12697341.
- CoA + 3-oxo-cis-tetradec-7-enoyl-CoA -> acetyl-CoA + cis-dodec-5-enoyl-CoA in the peroxisome. acetyl-CoA C-acyltransferase (cis-dodec-5-enoyl-CoA) (EC 2.3.1.16), encoded by COBRAProtein450 [POT1]. PMID 12697341.
- oxygen + cis-dodec-5-enoyl-CoA -> hydrogen peroxide + trans-2,cis-5-dodecadienoyl-CoA in the peroxisome. acyl-CoA oxidase (cis-dodec-5-enoyl-CoA) (EC 1.3.3.6), encoded by COBRAProtein327 [POX1]. PMID 12697341.
- CoA + 3-oxo-cis-dodec-5-enoyl-CoA -> acetyl-CoA + cis-dec-3-enoyl-CoA in the peroxisome. acetyl-CoA C-acyltransferase (cis-dec-3-enoyl-CoA) (EC 2.3.1.16), encoded by COBRAProtein450 [POT1]. PMID 12697341.
- CoA + 3-oxo-cis-octadec-9-enoyl-CoA -> acetyl-CoA + cis-hexadec-7-enoyl-CoA in the peroxisome. acetyl-CoA C-acyltransferase (cis-hexadec-7-enoyl-CoA) (EC 2.3.1.16), encoded by COBRAProtein450 [POT1]. PMID 12697341.
- oxygen + cis-hexadec-7-enoyl-CoA -> hydrogen peroxide + trans-2,cis-7-hexadecadienoyl-CoA in the peroxisome. acyl-CoA oxidase (cis-hexadec-7-enoyl-CoA) (EC 1.3.3.6), encoded by COBRAProtein327 [POX1]. PMID 12697341.
- CoA + 3-oxo-cis-hexadec-7-enoyl-CoA -> acetyl-CoA + cis-tetradec-5-enoyl-CoA in the peroxisome. acetyl-CoA C-acyltransferase (cis-tetradec-5-enoyl-CoA) (EC 2.3.1.16), encoded by COBRAProtein450 [POT1]. PMID 12697341.
- oxygen + cis-tetradec-5-enoyl-CoA -> hydrogen peroxide + trans-2,cis-5-tetradecadienoyl-CoA in the peroxisome. acyl-CoA oxidase (cis-tetradec-5-enoyl-CoA) (EC 1.3.3.6), encoded by COBRAProtein327 [POX1]. PMID 12697341.
- CoA + 3-oxo-cis-tetradec-5-enoyl-CoA -> acetyl-CoA + cis-dodec-3-enoyl-CoA in the peroxisome. acetyl-CoA C-acyltransferase (cis-dodec-3-enoyl-CoA) (EC 2.3.1.16), encoded by COBRAProtein450 [POT1]. PMID 12697341.
- palmitoleoyl-CoA(4-) + glycerol 3-phosphate -> CoA + 1-acyl-sn-glycerol 3-phosphate (16:1) in the endoplasmic reticulum membrane. glycerol-3-phosphate acyltransferase (16:1), ER membrane (EC 2.3.1.15, 2.3.1.42), encoded by COBRAProtein19 [SCT1] or COBRAProtein565 [GPT2]. PMID 22345606.
- palmitoleoyl-CoA(4-) + 1-acyl-sn-glycerol 3-phosphate (16:1) -> CoA + phosphatidate (1-16:1, 2-16:1) in the endoplasmic reticulum membrane. 1-acyl-sn-glycerol-3-phosphate acyltransferase (1-16:1, 2-16:1), ER membrane (EC 2.3.1.23, 2.3.1.51), encoded by COBRAProtein811 [ALE1]. PMID 22345606.
- H2O + phosphatidate (1-16:1, 2-16:1) -> phosphate + diglyceride (1-16:1, 2-16:1) in the endoplasmic reticulum membrane. PA phosphatase (1-16:1, 2-16:1), ER membrane (EC 3.1.3.4), encoded by COBRAProtein686 [PAH1]. PMID 22345606.
- diglyceride (1-16:1, 2-16:1) + CTP -> H+ + phosphatidate (1-16:1, 2-16:1) + CDP in the endoplasmic reticulum membrane. DAG kinase (1-16:1, 2-16:1), ER membrane (EC 2.7.1.174), encoded by COBRAProtein828 [DGK1]. PMID 22345606.
- H+ + phosphatidate (1-16:1, 2-16:1) + CTP <-> diphosphate + CDP-diacylglycerol (1-16:1, 2-16:1) in the endoplasmic reticulum membrane. CDP-diacylglycerol synthase (1-16:1, 2-16:1), ER membrane (EC 2.7.7.41), encoded by COBRAProtein43 [CDS1]. PMID 22345606.
- CDP-diacylglycerol (1-16:1, 2-16:1) + L-serine -> H+ + CMP + phosphatidyl-L-serine (1-16:1, 2-16:1) in the endoplasmic reticulum membrane. PS synthase (1-16:1, 2-16:1), ER membrane (EC 2.7.8.8), encoded by COBRAProtein260 [CHO1]. PMID 22345606.
- diglyceride (1-16:1, 2-16:1) + CDP-ethanolamine -> H+ + CMP + phosphatidylethanolamine (1-16:1, 2-16:1) in the endoplasmic reticulum membrane. ethanolaminephosphotransferase (1-16:1, 2-16:1), ER membrane (EC 2.7.8.1, 2.7.8.2), encoded by COBRAProtein418 [EPT1]. PMID 22345606.
- S-adenosyl-L-methionine + phosphatidylethanolamine (1-16:1, 2-16:1) -> H+ + S-adenosyl-L-homocysteine + phosphatidyl-N-methylethanolamine (1-16:1, 2-16:1) in the endoplasmic reticulum membrane. PE methyltransferase (1-16:1, 2-16:1), ER membrane (EC 2.1.1.17, 2.1.1.71), encoded by COBRAProtein354 [CHO2] or COBRAProtein499 [OPI3]. PMID 22345606.
- S-adenosyl-L-methionine + phosphatidyl-N-methylethanolamine (1-16:1, 2-16:1) -> H+ + S-adenosyl-L-homocysteine + phosphatidyl-N,N-dimethylethanolamine (1-16:1, 2-16:1) in the endoplasmic reticulum membrane. phosphatidyl-N-methylethanolamine methyltransferase (1-16:1, 2-16:1), ER membrane (EC 2.1.1.17, 2.1.1.71), encoded by COBRAProtein499 [OPI3]. PMID 22345606.
- S-adenosyl-L-methionine + phosphatidyl-N,N-dimethylethanolamine (1-16:1, 2-16:1) -> H+ + S-adenosyl-L-homocysteine + phosphatidylcholine (1-16:1, 2-16:1) in the endoplasmic reticulum membrane. phosphatidyl-N,N-dimethylethanolamine methyltransferase (1-16:1, 2-16:1), ER membrane (EC 2.1.1.17, 2.1.1.71), encoded by COBRAProtein499 [OPI3]. PMID 22345606.
- diglyceride (1-16:1, 2-16:1) + CDP-choline -> H+ + CMP + phosphatidylcholine (1-16:1, 2-16:1) in the endoplasmic reticulum membrane. cholinephosphotransferase (1-16:1, 2-16:1), ER membrane (EC 2.7.8.1, 2.7.8.2), encoded by COBRAProtein418 [EPT1] or COBRAProtein729 [CPT1]. PMID 22345606.
- oleoyl-CoA + 1-acyl-sn-glycerol 3-phosphate (16:1) -> CoA + phosphatidate (1-16:1, 2-18:1) in the endoplasmic reticulum membrane. 1-acyl-sn-glycerol-3-phosphate acyltransferase (1-16:1, 2-18:1), ER membrane (EC 2.3.1.23, 2.3.1.51), encoded by COBRAProtein129 [SLC1] or COBRAProtein811 [ALE1]. PMID 22345606.
- H2O + phosphatidate (1-16:1, 2-18:1) -> phosphate + diglyceride (1-16:1, 2-18:1) in the endoplasmic reticulum membrane. PA phosphatase (1-16:1, 2-18:1), ER membrane (EC 3.1.3.4), encoded by COBRAProtein686 [PAH1]. PMID 22345606.
- diglyceride (1-16:1, 2-18:1) + CTP -> H+ + phosphatidate (1-16:1, 2-18:1) + CDP in the endoplasmic reticulum membrane. DAG kinase (1-16:1, 2-18:1), ER membrane (EC 2.7.1.174), encoded by COBRAProtein828 [DGK1]. PMID 22345606.
- H+ + phosphatidate (1-16:1, 2-18:1) + CTP <-> diphosphate + CDP-diacylglycerol (1-16:1, 2-18:1) in the endoplasmic reticulum membrane. CDP-diacylglycerol synthase (1-16:1, 2-18:1), ER membrane (EC 2.7.7.41), encoded by COBRAProtein43 [CDS1]. PMID 22345606.
- CDP-diacylglycerol (1-16:1, 2-18:1) + L-serine -> H+ + CMP + phosphatidyl-L-serine (1-16:1, 2-18:1) in the endoplasmic reticulum membrane. PS synthase (1-16:1, 2-18:1), ER membrane (EC 2.7.8.8), encoded by COBRAProtein260 [CHO1]. PMID 22345606.
- diglyceride (1-16:1, 2-18:1) + CDP-ethanolamine -> H+ + CMP + phosphatidylethanolamine (1-16:1, 2-18:1) in the endoplasmic reticulum membrane. ethanolaminephosphotransferase (1-16:1, 2-18:1), ER membrane (EC 2.7.8.1, 2.7.8.2), encoded by COBRAProtein418 [EPT1]. PMID 22345606.
- S-adenosyl-L-methionine + phosphatidylethanolamine (1-16:1, 2-18:1) -> H+ + S-adenosyl-L-homocysteine + phosphatidyl-N-methylethanolamine (1-16:1, 2-18:1) in the endoplasmic reticulum membrane. PE methyltransferase (1-16:1, 2-18:1), ER membrane (EC 2.1.1.17, 2.1.1.71), encoded by COBRAProtein354 [CHO2] or COBRAProtein499 [OPI3]. PMID 22345606.
- S-adenosyl-L-methionine + phosphatidyl-N-methylethanolamine (1-16:1, 2-18:1) -> H+ + S-adenosyl-L-homocysteine + phosphatidyl-N,N-dimethylethanolamine (1-16:1, 2-18:1) in the endoplasmic reticulum membrane. phosphatidyl-N-methylethanolamine methyltransferase (1-16:1, 2-18:1), ER membrane (EC 2.1.1.17, 2.1.1.71), encoded by COBRAProtein499 [OPI3]. PMID 22345606.
- S-adenosyl-L-methionine + phosphatidyl-N,N-dimethylethanolamine (1-16:1, 2-18:1) -> H+ + S-adenosyl-L-homocysteine + phosphatidylcholine (1-16:1, 2-18:1) in the endoplasmic reticulum membrane. phosphatidyl-N,N-dimethylethanolamine methyltransferase (1-16:1, 2-18:1), ER membrane (EC 2.1.1.17, 2.1.1.71), encoded by COBRAProtein499 [OPI3]. PMID 22345606.
- diglyceride (1-16:1, 2-18:1) + CDP-choline -> H+ + CMP + phosphatidylcholine (1-16:1, 2-18:1) in the endoplasmic reticulum membrane. cholinephosphotransferase (1-16:1, 2-18:1), ER membrane (EC 2.7.8.1, 2.7.8.2), encoded by COBRAProtein418 [EPT1] or COBRAProtein729 [CPT1]. PMID 22345606.
- oleoyl-CoA + glycerol 3-phosphate -> CoA + 1-acyl-sn-glycerol 3-phosphate (18:1) in the endoplasmic reticulum membrane. glycerol-3-phosphate acyltransferase (18:1), ER membrane (EC 2.3.1.15, 2.3.1.42), encoded by COBRAProtein565 [GPT2]. PMID 22345606.
- palmitoleoyl-CoA(4-) + 1-acyl-sn-glycerol 3-phosphate (18:1) -> CoA + phosphatidate (1-18:1, 2-16:1) in the endoplasmic reticulum membrane. 1-acyl-sn-glycerol-3-phosphate acyltransferase (1-18:1, 2-16:1), ER membrane (EC 2.3.1.23, 2.3.1.51), encoded by COBRAProtein811 [ALE1]. PMID 22345606.
- H2O + phosphatidate (1-18:1, 2-16:1) -> phosphate + diglyceride (1-18:1, 2-16:1) in the endoplasmic reticulum membrane. PA phosphatase (1-18:1, 2-16:1), ER membrane (EC 3.1.3.4), encoded by COBRAProtein686 [PAH1]. PMID 22345606.
- diglyceride (1-18:1, 2-16:1) + CTP -> H+ + phosphatidate (1-18:1, 2-16:1) + CDP in the endoplasmic reticulum membrane. DAG kinase (1-18:1, 2-16:1), ER membrane (EC 2.7.1.174), encoded by COBRAProtein828 [DGK1]. PMID 22345606.
- H+ + phosphatidate (1-18:1, 2-16:1) + CTP <-> diphosphate + CDP-diacylglycerol (1-18:1, 2-16:1) in the endoplasmic reticulum membrane. CDP-diacylglycerol synthase (1-18:1, 2-16:1), ER membrane (EC 2.7.7.41), encoded by COBRAProtein43 [CDS1]. PMID 22345606.
- CDP-diacylglycerol (1-18:1, 2-16:1) + L-serine -> H+ + CMP + phosphatidyl-L-serine (1-18:1, 2-16:1) in the endoplasmic reticulum membrane. PS synthase (1-18:1, 2-16:1), ER membrane (EC 2.7.8.8), encoded by COBRAProtein260 [CHO1]. PMID 22345606.
- diglyceride (1-18:1, 2-16:1) + CDP-ethanolamine -> H+ + CMP + phosphatidylethanolamine (1-18:1, 2-16:1) in the endoplasmic reticulum membrane. ethanolaminephosphotransferase (1-18:1, 2-16:1), ER membrane (EC 2.7.8.1, 2.7.8.2), encoded by COBRAProtein418 [EPT1]. PMID 22345606.
- S-adenosyl-L-methionine + phosphatidylethanolamine (1-18:1, 2-16:1) -> H+ + S-adenosyl-L-homocysteine + phosphatidyl-N-methylethanolamine (1-18:1, 2-16:1) in the endoplasmic reticulum membrane. PE methyltransferase (1-18:1, 2-16:1), ER membrane (EC 2.1.1.17, 2.1.1.71), encoded by COBRAProtein354 [CHO2] or COBRAProtein499 [OPI3]. PMID 22345606.
- S-adenosyl-L-methionine + phosphatidyl-N-methylethanolamine (1-18:1, 2-16:1) -> H+ + S-adenosyl-L-homocysteine + phosphatidyl-N,N-dimethylethanolamine (1-18:1, 2-16:1) in the endoplasmic reticulum membrane. phosphatidyl-N-methylethanolamine methyltransferase (1-18:1, 2-16:1), ER membrane (EC 2.1.1.17, 2.1.1.71), encoded by COBRAProtein499 [OPI3]. PMID 22345606.
- S-adenosyl-L-methionine + phosphatidyl-N,N-dimethylethanolamine (1-18:1, 2-16:1) -> H+ + S-adenosyl-L-homocysteine + phosphatidylcholine (1-18:1, 2-16:1) in the endoplasmic reticulum membrane. phosphatidyl-N,N-dimethylethanolamine methyltransferase (1-18:1, 2-16:1), ER membrane (EC 2.1.1.17, 2.1.1.71), encoded by COBRAProtein499 [OPI3]. PMID 22345606.
- diglyceride (1-18:1, 2-16:1) + CDP-choline -> H+ + CMP + phosphatidylcholine (1-18:1, 2-16:1) in the endoplasmic reticulum membrane. cholinephosphotransferase (1-18:1, 2-16:1), ER membrane (EC 2.7.8.1, 2.7.8.2), encoded by COBRAProtein418 [EPT1] or COBRAProtein729 [CPT1]. PMID 22345606.
- oleoyl-CoA + 1-acyl-sn-glycerol 3-phosphate (18:1) -> CoA + phosphatidate (1-18:1, 2-18:1) in the endoplasmic reticulum membrane. 1-acyl-sn-glycerol-3-phosphate acyltransferase (1-18:1, 2-18:1), ER membrane (EC 2.3.1.23, 2.3.1.51), encoded by COBRAProtein129 [SLC1] or COBRAProtein811 [ALE1]. PMID 22345606.
- H2O + phosphatidate (1-18:1, 2-18:1) -> phosphate + diglyceride (1-18:1, 2-18:1) in the endoplasmic reticulum membrane. PA phosphatase (1-18:1, 2-18:1), ER membrane (EC 3.1.3.4), encoded by COBRAProtein686 [PAH1]. PMID 22345606.
- diglyceride (1-18:1, 2-18:1) + CTP -> H+ + phosphatidate (1-18:1, 2-18:1) + CDP in the endoplasmic reticulum membrane. DAG kinase (1-18:1, 2-18:1), ER membrane (EC 2.7.1.174), encoded by COBRAProtein828 [DGK1]. PMID 22345606.
- H+ + phosphatidate (1-18:1, 2-18:1) + CTP <-> diphosphate + CDP-diacylglycerol (1-18:1, 2-18:1) in the endoplasmic reticulum membrane. CDP-diacylglycerol synthase (1-18:1, 2-18:1), ER membrane (EC 2.7.7.41), encoded by COBRAProtein43 [CDS1]. PMID 22345606.
- CDP-diacylglycerol (1-18:1, 2-18:1) + L-serine -> H+ + CMP + phosphatidyl-L-serine (1-18:1, 2-18:1) in the endoplasmic reticulum membrane. PS synthase (1-18:1, 2-18:1), ER membrane (EC 2.7.8.8), encoded by COBRAProtein260 [CHO1]. PMID 22345606.
- diglyceride (1-18:1, 2-18:1) + CDP-ethanolamine -> H+ + CMP + phosphatidylethanolamine (1-18:1, 2-18:1) in the endoplasmic reticulum membrane. ethanolaminephosphotransferase (1-18:1, 2-18:1), ER membrane (EC 2.7.8.1, 2.7.8.2), encoded by COBRAProtein418 [EPT1]. PMID 22345606.
- S-adenosyl-L-methionine + phosphatidylethanolamine (1-18:1, 2-18:1) -> H+ + S-adenosyl-L-homocysteine + phosphatidyl-N-methylethanolamine (1-18:1, 2-18:1) in the endoplasmic reticulum membrane. PE methyltransferase (1-18:1, 2-18:1), ER membrane (EC 2.1.1.17, 2.1.1.71), encoded by COBRAProtein354 [CHO2] or COBRAProtein499 [OPI3]. PMID 22345606.
- S-adenosyl-L-methionine + phosphatidyl-N-methylethanolamine (1-18:1, 2-18:1) -> H+ + S-adenosyl-L-homocysteine + phosphatidyl-N,N-dimethylethanolamine (1-18:1, 2-18:1) in the endoplasmic reticulum membrane. phosphatidyl-N-methylethanolamine methyltransferase (1-18:1, 2-18:1), ER membrane (EC 2.1.1.17, 2.1.1.71), encoded by COBRAProtein499 [OPI3]. PMID 22345606.
- S-adenosyl-L-methionine + phosphatidyl-N,N-dimethylethanolamine (1-18:1, 2-18:1) -> H+ + S-adenosyl-L-homocysteine + phosphatidylcholine (1-18:1, 2-18:1) in the endoplasmic reticulum membrane. phosphatidyl-N,N-dimethylethanolamine methyltransferase (1-18:1, 2-18:1), ER membrane (EC 2.1.1.17, 2.1.1.71), encoded by COBRAProtein499 [OPI3]. PMID 22345606.
- diglyceride (1-18:1, 2-18:1) + CDP-choline -> H+ + CMP + phosphatidylcholine (1-18:1, 2-18:1) in the endoplasmic reticulum membrane. cholinephosphotransferase (1-18:1, 2-18:1), ER membrane (EC 2.7.8.1, 2.7.8.2), encoded by COBRAProtein418 [EPT1] or COBRAProtein729 [CPT1]. PMID 22345606.
- palmitoleoyl-CoA(4-) + dihydroxyacetone phosphate -> CoA + acylglycerone phosphate (16:1) in the endoplasmic reticulum membrane. dihydroxyacetone phosphate acyltransferase (16:1), ER membrane (EC 2.3.1.15, 2.3.1.42), encoded by COBRAProtein19 [SCT1] or COBRAProtein565 [GPT2]. PMID 22345606.